Pelotomaculum_0 (cgj-tang/MAMBO_MCMC_run): Atrazine degradation
Organism: Pelotomaculum thermopropionicum SI
4 reactions and 2 genes.
The model file names no subsystems; reactions are grouped by the subsystem or pathway that their identifiers have in BiGG, VMH, KEGG or MetaCyc, so a group may be only a fragment of its pathway.

1. rxn04779 (rxn04779_c0), EC 3.5.4.-
   H2O + H+ + Cyromazine ⇌ NH3 + N-Cyclopropylammeline  (cytosol_0)
   Genes: fig|370438.4.peg.3157

2. rxn04780 (rxn04780_c0), EC 3.5.4.-
   H2O + H+ + N-Cyclopropylammeline ⇌ NH3 + N-Cyclopropylammelide  (cytosol_0)
   Genes: fig|370438.4.peg.3157

3. rxn04781 (rxn04781_c0), EC 3.5.4.-
   H2O + H+ + N-Cyclopropylammelide ⇌ Cyanuric acid + Cyclopropylamine  (cytosol_0)
   Genes: fig|370438.4.peg.3157

4. biuret amidohydrolase (rxn03849_c0), EC 3.5.1.84
   H2O + Biuret ⇌ NH3 + Allophanate  (cytosol_0)
   Genes: fig|370438.4.peg.2013